AGORA2 Escherichia coli P0302308 10: Pentose phosphate pathway
Organism: Escherichia coli P0302308 10
27 reactions and 24 genes.

1. 5-dehydro-D-gluconate reductase, EC 1.1.1.69
   5-Dehydro-D-gluconate + proton + Nicotinamide adenine dinucleotide phosphate - reduced <=> D-gluconate + Nicotinamide adenine dinucleotide phosphate  (cytosol)
   MetaNetX MNXR7181

2. gluconokinase, EC 2.7.1.12
   ATP + D-gluconate => 6-Phospho-D-gluconate + ADP + proton  (cytosol)
   Genes: ECP030230810_RS06780
   Rhea 19436; KEGG R01737; MetaNetX MNXR100390

3. 6-phosphogluconate dehydratase, EC 4.2.1.12
   6-Phospho-D-gluconate => 2-Dehydro-3-deoxy-D-gluconate 6-phosphate + Water  (cytosol)
   Genes: 1116158.3.2012_2.peg
   MetaNetX MNXR1874

4. 2-dehydro-3-deoxy-phosphogluconate aldolase, EC 4.1.2.14
   2-Dehydro-3-deoxy-D-gluconate 6-phosphate => Glyceraldehyde 3-phosphate + Pyruvate  (cytosol)

5. 2-Deoxy-D-ribose-5-phosphate acetaldehyde-lyase, EC 4.1.2.4
   2-deoxy-D-ribose 5-phosphate(2-) <=> Acetaldehyde + Glyceraldehyde 3-phosphate  (cytosol)
   Genes: ECP030230810_RS01720
   MetaNetX MNXR50871

6. Transaldolase, EC 2.2.1.2
   Glyceraldehyde 3-phosphate + Sedoheptulose 7-phosphate <=> D-Erythrose 4-phosphate + D-Fructose 6-phosphate  (cytosol)
   Genes: 1116158.3.2660_41.peg or 1116158.3.3_41.peg
   KEGG R01827; MetaNetX MNXR104715

7. Sedoheptulose 1,7-bisphosphate D-glyceraldehyde-3-phosphate-lyase, EC 4.1.2.13
   Sedoheptulose 1,7-bisphosphate <=> Dihydroxyacetone phosphate + D-Erythrose 4-phosphate  (cytosol)
   Genes: (ECP030230810_RS28420 or ECP030230810_RS09475) or ECP030230810_RS13610
   MetaNetX MNXR2186

8. Transketolase, EC 2.2.1.1
   D-Erythrose 4-phosphate + D-xylulose 5-phosphate(2-) <=> D-Fructose 6-phosphate + Glyceraldehyde 3-phosphate  (cytosol)
   Genes: 1116158.3.2661_42.peg or 1116158.3.3179_42.peg
   KEGG R01830; MetaNetX MNXR104869

9. Transketolase, EC 2.2.1.1
   alpha-D-Ribose 5-phosphate + D-xylulose 5-phosphate(2-) <=> Glyceraldehyde 3-phosphate + Sedoheptulose 7-phosphate  (cytosol)
   Genes: 1116158.3.2661_42.peg or 1116158.3.3179_42.peg
   MetaNetX MNXR104868

10. ATPSedoheptulose 7-phosphate 1-phosphotransferase, EC 2.7.1.11
   ATP + Sedoheptulose 7-phosphate => ADP + proton + Sedoheptulose 1,7-bisphosphate  (cytosol)
   Genes: ECP030230810_RS04215
   MetaNetX MNXR4174

11. Phosphogluconate Dehydrogenase, EC 1.1.1.351, 1.1.1.44
   6-Phospho-D-gluconate + Nicotinamide adenine dinucleotide phosphate => Carbon dioxide + Nicotinamide adenine dinucleotide phosphate - reduced + D-ribulose 5-phosphate(2-)  (cytosol)
   Genes: 1116158.3.2206_18.peg
   Rhea 10119; KEGG R01528; MetaNetX MNXR100389

12. Ribulose 5-Phosphate 3-Epimerase, EC 5.1.3.1
   D-ribulose 5-phosphate(2-) <=> D-xylulose 5-phosphate(2-)  (cytosol)
   Genes: ECP030230810_RS07035
   KEGG R01529; MetaNetX MNXR104083

13. Ribose-5-Phosphate Isomerase, EC 5.3.1.6
   alpha-D-Ribose 5-phosphate <=> D-ribulose 5-phosphate(2-)  (cytosol)
   Genes: 1116158.3.4461_40.peg
   MetaNetX MNXR104084

14. Deoxyribokinase, EC 2.7.1.15
   ATP + 2-deoxy-D-ribose => 2-deoxy-D-ribose 5-phosphate(2-) + ADP + proton  (cytosol)
   Genes: ECP030230810_RS02265 or ECP030230810_RS05015
   Rhea 30874; KEGG R02750; MetaNetX MNXR97781

15. 2-Deoxy-D-Ribose 1-Phosphate 1, 5-Phosphomutase Ec:5.4.2.7
   2-Deoxy-D-ribose 1-phosphate <=> 2-deoxy-D-ribose 5-phosphate(2-)  (cytosol)
   Genes: ECP030230810_RS01710
   MetaNetX MNXR4396

16. glucose 6-phosphate dehydrogenase
   D-Glucose 6-phosphate + Nicotinamide adenine dinucleotide phosphate => 6-phospho-D-glucono-1,5-lactone + proton + Nicotinamide adenine dinucleotide phosphate - reduced  (cytosol)
   Genes: ECP030230810_RS14805

17. 6-Phosphogluconolactonase, EC 3.1.1.31
   6-phospho-D-glucono-1,5-lactone + Water => 6-Phospho-D-gluconate + proton  (cytosol)
   Genes: 1116158.3.803_32.peg
   Rhea 12559; KEGG R02035; MetaNetX MNXR102539

18. Glucose dehydrogenase (ubiquinone-8 as acceptor), periplasmatic
   D-glucose [periplasm] + Water [periplasm] + Ubiquinone-8 [cytosol] => D-gluconate [periplasm] + proton [periplasm] + Ubiquinol-8 [cytosol]

19. beta-D-Glucose:quinone 1-oxoreductase (menaquinone)
   beta D-glucose + Menaquinone 8 <=> Gluconolactone + Menaquinol 8  (cytosol)
   Genes: 1116158.3.121_17.peg

20. beta-D-Glucose:quinone 1-oxoreductase (ubiquinone), irreversible
   beta D-glucose + Ubiquinone-8 => Gluconolactone + Ubiquinol-8  (cytosol)
   Genes: 1116158.3.121_17.peg

21. L-idonate 5-dehydrogenase, EC 1.1.1.264
   5-Dehydro-D-gluconate + proton + Nicotinamide adenine dinucleotide - reduced <=> L-Idonate + Nicotinamide adenine dinucleotide  (cytosol)
   MetaNetX MNXR21918

22. Phosphopentomutase, EC 5.4.2.-, 5.4.2.2, 5.4.2.7
   alpha-D-Ribose 1-phosphate <=> alpha-D-Ribose 5-phosphate  (cytosol)
   Genes: ECP030230810_RS01710
   MetaNetX MNXR103115

23. Phosphoribosylpyrophosphate Synthetase, EC 2.7.6.1
   ATP + alpha-D-Ribose 5-phosphate <=> AMP + proton + 5-Phospho-alpha-D-ribose 1-diphosphate  (cytosol)
   Genes: ECP030230810_RS17795
   MetaNetX MNXR103215

24. Ribokinase, EC 2.7.1.15
   ATP + D-ribose => ADP + proton + alpha-D-Ribose 5-phosphate  (cytosol)
   Genes: ECP030230810_RS05015 or ECP030230810_RS02265
   MetaNetX MNXR103431

25. D-Ribulokinase, EC 2.7.1.47
   ATP + D-ribulose => ADP + proton + D-ribulose 5-phosphate(2-)  (cytosol)
   Genes: ECP030230810_RS23935 or ECP030230810_RS10100

26. L-ribulokinase (L-ribulose), EC 2.7.1.16
   ATP + L-Ribulose => ADP + proton + L-Ribulose 5-phosphate  (cytosol)
   Genes: ECP030230810_RS23935
   MetaNetX MNXR5448

27. Xylulokinase, EC 2.7.1.17
   ATP + D-xylulose => ADP + proton + D-xylulose 5-phosphate(2-)  (cytosol)
   Genes: ECP030230810_RS06005
   KEGG R01639; MetaNetX MNXR105255

Genes: ECP030230810_RS02265, ECP030230810_RS05015, ECP030230810_RS01720, 1116158.3.2012_2.peg, ECP030230810_RS28420, ECP030230810_RS09475, ECP030230810_RS13610, ECP030230810_RS14805, 1116158.3.2206_18.peg, ECP030230810_RS06780, 1116158.3.121_17.peg, ECP030230810_RS04215, 1116158.3.803_32.peg, ECP030230810_RS01710, ECP030230810_RS17795, ECP030230810_RS23935, ECP030230810_RS10100, ECP030230810_RS07035, 1116158.3.4461_40.peg, 1116158.3.2660_41.peg, 1116158.3.3_41.peg, 1116158.3.2661_42.peg, 1116158.3.3179_42.peg, ECP030230810_RS06005